Glycerolipid metabolism in Prochlorococcus marinus subsp. pastoris str. CCMP1986
Subsystem of Model Exported from COBRA Toolbox (Robaina/cgem_galapagos), a genome-scale metabolic model of Prochlorococcus marinus subsp. pastoris str. CCMP1986. It holds 16 reactions and 8 genes.

- H2O + sn-Glycerol 3-phosphate <=> Orthophosphate + Glycerol in the cytoplasm. sn-glycerol-3-phosphate phosphohydrolase, no gene assigned.
- NAD+ + Glycerol <=> NADH + H+ + Glycerone in the cytoplasm. glycerol:NAD+ 2-oxidoreductase, encoded by COBRAProtein382 [PMM1087].
- NAD+ + Glycerol <=> NADH + H+ + D-Glyceraldehyde in the cytoplasm. Glycerol:NAD+ oxidoreductase, no gene assigned.
- H2O + NAD+ + D-Glyceraldehyde <=> NADH + H+ + D-Glycerate in the cytoplasm. D-Glyceraldehyde:NAD+ oxidoreductase, encoded by COBRAProtein138 [PMM0331].
- 0.8495 sn-Glycerol 3-phosphate + 0.0477 Oleoyl-[acyl-carrier protein] + 0.0026 Octadecanoyl-(acyl-carrier protein) + 1.3302 Hexadecanoyl-(acp) + 0.3184 Linoleoyl-[acyl-carrier protein] => 1.6989 Acyl-carrier protein + Phosphatidate MGDG in the cytoplasm. combined reaction MGDG, encoded by COBRAProtein42 [PMM0135] and COBRAProtein449 [PMM1327] and COBRAProtein45 [PMM0138].
- ATP + 1_2_Diacyl_sn_glycerol_MGDG <=> ADP + Phosphatidate MGDG in the cytoplasm. ATP:1,2-diacylglycerol 3-phosphotransferase, encoded by COBRAProtein71 [PMM0183].
- 0.8116 sn-Glycerol 3-phosphate + 0.0447 Oleoyl-[acyl-carrier protein] + 0.0171 Octadecanoyl-(acyl-carrier protein) + 1.3061 Hexadecanoyl-(acp) + 0.2553 Linoleoyl-[acyl-carrier protein] => 1.6232 Acyl-carrier protein + Phosphatidate DGDG in the cytoplasm. combined reaction DGDG, encoded by COBRAProtein42 [PMM0135] and COBRAProtein449 [PMM1327] and COBRAProtein45 [PMM0138].
- ATP + 1_2_Diacyl_sn_glycerol_DGDG <=> ADP + Phosphatidate DGDG in the cytoplasm. ATP:1,2-diacylglycerol 3-phosphotransferase, encoded by COBRAProtein71 [PMM0183].
- 1.0937 sn-Glycerol 3-phosphate + 0.2569 Oleoyl-[acyl-carrier protein] + 0.0278 Octadecanoyl-(acyl-carrier protein) + 1.5612 Hexadecanoyl-(acp) + 0.3415 Linoleoyl-[acyl-carrier protein] => 2.1874 Acyl-carrier protein + Phosphatidate SQDG in the cytoplasm. combined reaction SQDG, encoded by COBRAProtein42 [PMM0135] and COBRAProtein449 [PMM1327] and COBRAProtein45 [PMM0138].
- ATP + 1_2_Diacyl_sn_glycerol_SQDG <=> ADP + Phosphatidate SQDG in the cytoplasm. ATP:1,2-diacylglycerol 3-phosphotransferase, encoded by COBRAProtein71 [PMM0183].
- 1.0714 sn-Glycerol 3-phosphate + 0.1276 Oleoyl-[acyl-carrier protein] + 0.0343 Octadecanoyl-(acyl-carrier protein) + 1.3327 Hexadecanoyl-(acp) + 0.6481 Linoleoyl-[acyl-carrier protein] => 2.1427 Acyl-carrier protein + Phosphatidate PG in the cytoplasm. combined reaction PG, encoded by COBRAProtein42 [PMM0135] and COBRAProtein449 [PMM1327] and COBRAProtein45 [PMM0138].
- UDP-alpha-D-galactose + 1_2_Diacyl_sn_glycerol_DGDG <=> UDP + 1_2_Diacyl_3_beta_D_galactosyl_sn_glycerol_DGDG in the cytoplasm. UDP-alpha-D-galactose:1,2-diacyl-sn-glycerol 3-beta-D-galactosyltransferase, no gene assigned.
- UDP-alpha-D-galactose + 1_2_Diacyl_3_beta_D_galactosyl_sn_glycerol_DGDG <=> UDP + Digalactosyl-diacylglycerol (DGDG) in the cytoplasm. UDP-alpha-D-galactose:1,2-diacyl-3-beta-D-galactosyl-sn-glycerol 6-alpha-D-galactosyltransferase, no gene assigned.
- UDP-alpha-D-galactose + 1_2_Diacyl_sn_glycerol_MGDG <=> UDP + 1_2_Diacyl_3_beta_D_galactosyl_sn_glycerol_MGDG in the cytoplasm. UDP-alpha-D-galactose:1,2-diacyl-sn-glycerol 3-beta-D-galactosyltransferase, encoded by COBRAProtein542 [PMM1659].
- UDP-glucose + Sulfite => H2O + UDP-6-sulfoquinovose in the cytoplasm. UDP-6-sulfo-6-deoxyglucose sulfohydrolase, encoded by COBRAProtein544 [PMM1665].
- 1_2_Diacyl_sn_glycerol_SQDG + UDP-6-sulfoquinovose => UDP + Sulfoquinovosyldiacylglycerol (SQDG) in the cytoplasm. UDP-sulfoquinovose:diacylglycerol alpha-D-sulfoquinovosyltransferase, no gene assigned.